iJO1366 (dn8-bit/Muacc): Transport
Organism: Escherichia coli str. K-12 substr. MG1655
4 reactions.

reaction | equation | compartment | EC | gene rule | PMID
ccmuactex: muconate transport via diffusion (extracellular to periplasm) | cis,cis-Muconate [extracellular] <=> cis,cis-Muconate [periplasm] | several | - | - | -
ccmuactpp: muconate transport via diffusion ( periplasm) | cis,cis-Muconate [periplasm] <=> cis,cis-Muconate [cytoplasm] | several | - | - | -
CATECHOLtex: catechol transport via diffusion (extracellular to periplasm) | Catechol [extracellular] <=> Catechol [periplasm] | several | - | - | -
CATECHOLtpp: catechol transport via diffusion ( periplasm) | Catechol [periplasm] <=> Catechol [cytoplasm] | several | - | - | -